MetaCyc:L-Ndelta-acetylornithine biosynthesis in an organism or community that the file does not name
Subsystem of Model Exported from COBRA Toolbox (emilpaulitz/PCM), a genome-scale metabolic model of an organism or community that the file does not name. It holds 5 reactions and 1 gene.

- Adenosine 5-triphosphate + Glutamate + 2 H+, proton -> Adenosine 5-diphosphate + L-gamma-glutamyl in the chloroplast. ATP:L-glutamate 5-phosphotransferase (EC 2.7.2.11), no gene assigned.
- NADPH + L-gamma-glutamyl -> NADP+ + Orthophosphate + H+, proton + L-glutamic in the chloroplast. L-glutamate-5-semialdehyde:NADP+ 5-oxidoreductase (phosphorylating) (EC 1.2.1.41), no gene assigned.
- L-glutamic <-> H2O, water + H+, proton + (S)-1-pyrroline-5-carboxylate in the chloroplast. (spontaneous), no gene assigned.
- H2O, water + L-Arginine <-> L-Ornithine + Urea in the chloroplast. L-arginine amidinohydrolase (EC 3.5.3.1), encoded by lcl_AYRZ02000001.1_prot_PHT93600.1_1482. Imported from aragem model, gpr from Uniprot
- alpha-Ketoglutarate, 2-Oxoglutarate + L-Ornithine + H+, proton <-> Glutamate + L-glutamic in the chloroplast. L-ornithine:2-oxo-acid aminotransferase (EC 2.6.1.13), no gene assigned. Evidence and GPR from Uniprot or BRENDA